38347.3 (emmamglass/PATHGENN): One carbon pool by folate
Organism: Leptospira interrogans serovar Hardjo-prajitno
14 reactions and 11 genes.
The model file names no subsystems; reactions are grouped by the subsystem or pathway that their identifiers have in BiGG, VMH, KEGG or MetaCyc, so a group may be only a fragment of its pathway.
Gene identifiers with a prefix, such as lil:LA_1865, appear to be sequence matches in KEGG and can belong to other species.

1. Methenyltetrahydrofolate Cyclohydrolase (rxn35246_c), EC 3.5.4.9
   10-Formyltetrahydrofolate + H+ <-> 5-10-Methenyltetrahydrofolate + H2O  (cytosol)
   Genes: lil:LA_1865

2. Methylenetetrahydrofolate Dehydrogenase (Nadp+) (rxn32777_c), EC 1.5.1.5
   NADPH + 5-10-Methenyltetrahydrofolate <-> NADP + 5-10-Methylenetetrahydrofolate  (cytosol)
   Genes: lil:LA_1865

3. 5-Methyltetrahydrofolate:Nad+ Oxidoreductase (rxn35346_c), EC 1.5.1.20
   NADH + H+ + 5-10-Methylenetetrahydrofolate <-> 5-Methyltetrahydrofolate + NAD  (cytosol)
   Genes: lil:LB_002 or bbar:RHAL1_02630

4. 5,10-methylenetetrahydrofolate reductase (FADH)-(NADP) (rxn31870_c), EC 1.5.1.20
   NADPH + H+ + 5-10-Methylenetetrahydrofolate <-> NADP + 5-Methyltetrahydrofolate  (cytosol)
   Genes: lil:LB_002 or bbar:RHAL1_02630

5. N2-Formyl-N1-(5-phospho-D-ribosyl)glycinamide formyltransferase (rxn35343_c), EC 2.1.2.2
   N-Formyl-GAR + 2 H+ + Tetrahydrofolate <-> GAR + H2O + 5-10-Methenyltetrahydrofolate  (cytosol)
   Genes: lic:LIC_11656 or lil:LA_4266

6. 10-Formyltetrahydrofolate:L-methionyl-tRNA N-formyltransferase (rxn30128_c), EC 2.1.2.9
   L-Methionyl-tRNA + 10-Formyltetrahydrofolate <-> N-Formylmethionyl-tRNA + H+ + Tetrahydrofolate  (cytosol)
   Genes: eat:EAT1b_2867 or plu:plu4830 or lil:LA_2396

7. 5,6,7,8-Tetrahydrofolate:Nadp+ Oxidoreductase (rxn12649_c), EC 1.5.1.3
   Folate + 2 NADPH + 2 H+ <-> 2 NADP + Tetrahydrofolate  (cytosol)
   Genes: pmo:Pmob_0026

8. 5,6,7,8-tetrahydrofolate:NADP+ oxidoreductase (rxn30104_c), EC 1.5.1.3
   NADP + Tetrahydrofolate <-> NADPH + H+ + Dihydrofolate  (cytosol)
   Genes: pmo:Pmob_0026

9. Dihydrofolate:NAD+ oxidoreductase (rxn01601_c), EC 1.5.1.3
   NAD + Dihydrofolate <-> NADH + H+ + Folate  (cytosol)
   Genes: pmo:Pmob_0026

10. 5,6,7,8-Tetrahydrofolate:NAD+ oxidoreductase (rxn14120_c), EC 1.5.1.3
   2 NAD + Tetrahydrofolate <-> 2 NADH + 2 H+ + Folate  (cytosol)
   Genes: pmo:Pmob_0026

11. Dihydrofolate:NADP+ oxidoreductase (rxn01602_c), EC 1.5.1.3
   NADP + Dihydrofolate <-> NADPH + H+ + Folate  (cytosol)
   Genes: pmo:Pmob_0026

12. 5,6,7,8-Tetrahydrofolate:NAD+ oxidoreductase (rxn32434_c), EC 1.5.1.3
   NADH + H+ + Dihydrofolate <-> NAD + Tetrahydrofolate  (cytosol)
   Genes: pmo:Pmob_0026

13. RXN-6321 (rxn24149_c), EC 2.1.2.10
   5-Formyltetrahydrofolate + H+ -> H2O + 5-10-Methenyltetrahydrofolate  (cytosol)
   Genes: lil:LA_0362

14. 5-Formyltetrahydrofolate Cyclo-Ligase (rxn32228_c), EC 6.3.3.2
   ATP + 5-Formyltetrahydrofolate -> ADP + Phosphate + 5-10-Methenyltetrahydrofolate  (cytosol)
   Genes: lil:LA_1247

Genes: pmo:Pmob_0026, lil:LB_002, bbar:RHAL1_02630, lil:LA_1865, eat:EAT1b_2867, plu:plu4830, lil:LA_2396, lil:LA_0362, lic:LIC_11656, lil:LA_4266, lil:LA_1247